One subsystem of SRR9221950.asm1 (Gibbons-Lab/2021_microbiome_course_data), a genome-scale metabolic model of an organism or community that the file does not name: 12 reactions and 14 genes.
The model file names no subsystems; reactions are grouped by the subsystem or pathway that their identifiers have in BiGG, VMH, KEGG or MetaCyc, so a group may be only a fragment of its pathway.

reaction | equation | compartment | EC | gene rule | PMID
L-arginine transport via ABC system | L-Arginine [extracellular space] + ATP [cytosol] + H2O [cytosol] => ADP [cytosol] + L-Arginine [cytosol] + H+ [cytosol] + Phosphate [cytosol] | several | 3.6.3.21 | k79_118_10 or k79_143_35 or k79_14_6 or k79_56_9 or (k79_14_6 and k79_56_9) or (k79_14_6 and k79_56_8 and k79_56_9) | -
L-asparagine transport via ABC system | L-Asparagine [extracellular space] + ATP [cytosol] + H2O [cytosol] => ADP [cytosol] + L-Asparagine [cytosol] + H+ [cytosol] + Phosphate [cytosol] | several | - | k79_118_10 or k79_143_35 or k79_14_6 or k79_56_9 | -
Glycine transport via ABC system | ATP [cytosol] + Glycine [extracellular space] + H2O [cytosol] => ADP [cytosol] + Glycine [cytosol] + H+ [cytosol] + Phosphate [cytosol] | several | - | k79_118_10 or k79_143_35 or k79_14_6 or k79_56_9 | -
L-lysine transport via ABC system | ATP [cytosol] + H2O [cytosol] + L-Lysine [extracellular space] => ADP [cytosol] + H+ [cytosol] + L-Lysine [cytosol] + Phosphate [cytosol] | several | 3.6.3.21 | k79_118_10 or k79_134_17 or k79_143_35 or k79_14_6 or k79_56_9 | -
NAabc | ATP [cytosol] + H2O [cytosol] + Sodium [extracellular space] => ADP [cytosol] + H+ [cytosol] + Sodium [cytosol] + Phosphate [cytosol] | several | - | k79_103_18 | -
NO3abc | ATP [cytosol] + H2O [cytosol] + Nitrate [extracellular space] => ADP [cytosol] + H+ [cytosol] + Nitrate [cytosol] + Phosphate [cytosol] | several | - | k79_116_134 or k79_54_118 or k79_54_20 or (k79_116_134 and k79_116_135) | -
PHEabc | ATP [cytosol] + H2O [cytosol] + L-Phenylalanine [extracellular space] => ADP [cytosol] + H+ [cytosol] + L-Phenylalanine [cytosol] + Phosphate [cytosol] | several | - | k79_118_10 or k79_143_35 or k79_14_6 or k79_56_9 | -
Raffinose transport via ABC system (import) | ATP [cytosol] + H2O [cytosol] + Raffinose [extracellular space] => ADP [cytosol] + H+ [cytosol] + Phosphate [cytosol] + Raffinose [cytosol] | several | - | k79_33_1 and k79_33_2 | -
L-serine transport via ABC system | ATP [cytosol] + H2O [cytosol] + L-Serine [extracellular space] => ADP [cytosol] + H+ [cytosol] + Phosphate [cytosol] + L-Serine [cytosol] | several | - | k79_118_10 or k79_143_35 or k79_14_6 or k79_56_9 | -
L-threonine transport via ABC system | ATP [cytosol] + H2O [cytosol] + L-Threonine [extracellular space] => ADP [cytosol] + H+ [cytosol] + Phosphate [cytosol] + L-Threonine [cytosol] | several | - | k79_118_10 or k79_143_35 or k79_14_6 or k79_56_9 or (k79_103_18 and k79_54_26) | -
TRPabc | ATP [cytosol] + H2O [cytosol] + L-Tryptophan [extracellular space] => ADP [cytosol] + H+ [cytosol] + Phosphate [cytosol] + L-Tryptophan [cytosol] | several | - | k79_118_10 or k79_143_35 or k79_14_6 or k79_56_9 | -
TYRabc | ATP [cytosol] + H2O [cytosol] + L-Tyrosine [extracellular space] => ADP [cytosol] + H+ [cytosol] + Phosphate [cytosol] + L-Tyrosine [cytosol] | several | - | k79_118_10 or k79_143_35 or k79_14_6 or k79_56_9 | -

Genes: k79_118_10, k79_143_35, k79_14_6, k79_56_9, k79_56_8, k79_134_17, k79_103_18, k79_116_134, k79_54_118, k79_54_20, k79_116_135, k79_33_1, k79_33_2, k79_54_26

Subsystem: ATP-driven transport